One subsystem of SRR9220793.asm1 (Gibbons-Lab/2021_microbiome_course_data), a genome-scale metabolic model of an organism or community that the file does not name: 11 reactions and 11 genes.
The model file names no subsystems; reactions are grouped by the subsystem or pathway that their identifiers have in BiGG, VMH, KEGG or MetaCyc, so a group may be only a fragment of its pathway.

- 5-Aminopentanoate + 2-Oxoglutarate <=> L-Glutamate + 5-Oxopentanoate in the cytosol. 5-aminopentanoate:2-oxoglutarate aminotransferase (EC 2.6.1.48), encoded by k141_47_5.
- H2O + NAD+ + 5-Oxopentanoate <=> Glutarate + 2 H+ + NADH in the cytosol. Glutarate-semialdehyde:NAD+ oxidoreductase (EC 1.2.1.20), encoded by k141_47_4 or k141_88_16.
- ATP + CoA + Glutarate => ADP + Glutaryl-CoA mitochondria + Phosphate in the cytosol. Glutaryl-CoA synthetase (EC 6.2.1.6), encoded by k141_43_10.
- S-Glutaryldihydrolipoamide + CoA <=> Dihydrolipoamide + Glutaryl-CoA mitochondria in the cytosol. Glutaryl CoAdihydrolipoamide S succinyltransferase (EC 2.3.1.61), encoded by k141_43_7 or k141_43_8.
- FAD + Glutaryl-CoA mitochondria + H+ => Crotonoyl-CoA + CO2 + FADH2 in the cytosol. Glutaryl-CoA dehydrogenase (citosol) (EC 1.3.8.6, 1.3.99.7), encoded by k141_240_80.
- 2-Oxoglutarate + Glutarate + O2 => (S)-2-Hydroxyglutarate + CO2 + Succinate in the cytosol. Glutarate hydroxylase, encoded by k141_47_2.
- L-Lysine <=> D-Lysine in the cytosol. Lysine racemase (EC 5.1.1.5, 5.1.1.9), encoded by k141_63_20.
- FAD + H2O + D-Lysine => 6-Amino-2-oxohexanoate + FADH2 + Ammonium in the cytosol. D Amino acid dehydrogenase, encoded by k141_23_21.
- 2-Oxoglutarate + D-Lysine <=> 6-Amino-2-oxohexanoate + D-Glutamate in the cytosol. D Lysine2 oxoglutarate aminotransferase, encoded by k141_63_19.
- D-Lysine + Pyruvate <=> 6-Amino-2-oxohexanoate + D-Alanine in the cytosol. D Lysinepyruvate aminotransferase, encoded by k141_63_19.
- 2 Oxoadipate + H+ + Lipoamide => S-Glutaryldihydrolipoamide + CO2 in the cytosol. 2 Oxoadipatelipoamde 2 oxidoreductase decarboxylating and acceptor succinylating (EC 1.2.4.2), encoded by k141_43_8.

Subsystem: Lysine metabolism